P3_A10 (Mvgnu/glyclact): Anaplerotic Reactions
Organism: an organism or community that the file does not name
5 reactions and 6 genes.
The model file names no subsystems; reactions are grouped by the subsystem or pathway that their identifiers have in BiGG, VMH, KEGG or MetaCyc, so a group may be only a fragment of its pathway.

reaction | equation | compartment | EC | gene rule | PMID
ME1: Malic enzyme (NAD) | L-Malate + Nicotinamide adenine dinucleotide => CO2 + Nicotinamide adenine dinucleotide - reduced + Pyruvate | cytosol | 1.1.1.38, 1.1.1.39 | HBJIPAMK_02814 | -
ME2: Malic enzyme (NADP) | L-Malate + Nicotinamide adenine dinucleotide phosphate => CO2 + Nicotinamide adenine dinucleotide phosphate - reduced + Pyruvate | cytosol | 1.1.1.40 | HBJIPAMK_01554 | -
PPA: Inorganic diphosphatase | H2O + Diphosphate => H+ + 2 Phosphate | cytosol | 3.6.1.1 | HBJIPAMK_01770 or HBJIPAMK_01937 or HBJIPAMK_02995 | -
PPA2: Inorganic triphosphatase | H2O + Inorganic triphosphate => H+ + Phosphate + Diphosphate | cytosol | 3.6.1.25 | HBJIPAMK_01937 or HBJIPAMK_02995 | -
PPC: Phosphoenolpyruvate carboxylase | CO2 + H2O + Phosphoenolpyruvate => H+ + Oxaloacetate + Phosphate | cytosol | 4.1.1.31 | HBJIPAMK_00528 | -

Genes: HBJIPAMK_02814, HBJIPAMK_01554, HBJIPAMK_01770, HBJIPAMK_01937, HBJIPAMK_02995, HBJIPAMK_00528